BF_BR (itsamit/BovineGut): Anthocyanin biosynthesis
Organism: an organism or community that the file does not name
12 reactions and 2 genes.
The model file names no subsystems; reactions are grouped by the subsystem or pathway that their identifiers have in BiGG, VMH, KEGG or MetaCyc, so a group may be only a fragment of its pathway.

- 4-Coumaroyl-CoA + Pelargonin <=> Pelargonidin 3-O-beta-D-glucoside 5-O-(6-coumaroyl-beta-D-glucoside) + CoA in the c0br. hydroxycinnamoyl CoA anthocyanidin 3 5 diglucoside 5 O glucoside 6 O hydroxycinnamoyltransferase (EC 2.3.1.153), encoded by fig|6666666.1104739.peg.352.
- Caffeoyl-CoA + Cyanin <=> Cyanidin 3-glucoside 5-caffeoylglucoside + CoA in the c0br. hydroxycinnamoyl CoA anthocyanidin 3 5 diglucoside 5 O glucoside 6 O hydroxycinnamoyltransferase (EC 2.3.1.153), encoded by fig|6666666.1104739.peg.352.
- Delphin + Caffeoyl-CoA <=> Delphinidin 3-glucoside 5-caffoyl-glucoside + CoA in the c0br. hydroxycinnamoyl CoA anthocyanidin 3 5 diglucoside 5 O glucoside 6 O hydroxycinnamoyltransferase (EC 2.3.1.153), encoded by fig|6666666.1104739.peg.352.
- 4-Coumaroyl-CoA + Delphin <=> Delphinidin 3-O-beta-D-glucoside 5-O-(6-coumaroyl-beta-D-glucoside) + CoA in the c0br. hydroxycinnamoyl CoA anthocyanidin 3 5 diglucoside 5 O glucoside 6 O hydroxycinnamoyltransferase (EC 2.3.1.153), encoded by fig|6666666.1104739.peg.352.
- Caffeoyl-CoA + Pelargonin <=> Pelargonidin 3-glucoside 5-caffeoylglucoside + CoA in the c0br. hydroxycinnamoyl CoA anthocyanidin 3 5 diglucoside 5 O glucoside 6 O hydroxycinnamoyltransferase (EC 2.3.1.153), encoded by fig|6666666.1104739.peg.352.
- 4-Coumaroyl-CoA + Cyanin <=> Cyanidin 3-O-beta-D-glucoside 5-O-(6-coumaroyl-beta-D-glucoside) + CoA in the c0br. hydroxycinnamoyl CoA anthocyanidin 3 5 diglucoside 5 O glucoside 6 O hydroxycinnamoyltransferase (EC 2.3.1.153), encoded by fig|6666666.1104739.peg.352.
- 4-Coumaroyl-CoA + Pelargonin <=> Pelargonidin 3-O-beta-D-glucoside 5-O-(6-coumaroyl-beta-D-glucoside) + CoA in the c0bf. hydroxycinnamoyl CoA anthocyanidin 3 5 diglucoside 5 O glucoside 6 O hydroxycinnamoyltransferase (EC 2.3.1.153), encoded by fig|6666666.1032887.peg.15.
- Caffeoyl-CoA + Cyanin <=> Cyanidin 3-glucoside 5-caffeoylglucoside + CoA in the c0bf. hydroxycinnamoyl CoA anthocyanidin 3 5 diglucoside 5 O glucoside 6 O hydroxycinnamoyltransferase (EC 2.3.1.153), encoded by fig|6666666.1032887.peg.15.
- Delphin + Caffeoyl-CoA <=> Delphinidin 3-glucoside 5-caffoyl-glucoside + CoA in the c0bf. hydroxycinnamoyl CoA anthocyanidin 3 5 diglucoside 5 O glucoside 6 O hydroxycinnamoyltransferase (EC 2.3.1.153), encoded by fig|6666666.1032887.peg.15.
- 4-Coumaroyl-CoA + Delphin <=> Delphinidin 3-O-beta-D-glucoside 5-O-(6-coumaroyl-beta-D-glucoside) + CoA in the c0bf. hydroxycinnamoyl CoA anthocyanidin 3 5 diglucoside 5 O glucoside 6 O hydroxycinnamoyltransferase (EC 2.3.1.153), encoded by fig|6666666.1032887.peg.15.
- Caffeoyl-CoA + Pelargonin <=> Pelargonidin 3-glucoside 5-caffeoylglucoside + CoA in the c0bf. hydroxycinnamoyl CoA anthocyanidin 3 5 diglucoside 5 O glucoside 6 O hydroxycinnamoyltransferase (EC 2.3.1.153), encoded by fig|6666666.1032887.peg.15.
- 4-Coumaroyl-CoA + Cyanin <=> Cyanidin 3-O-beta-D-glucoside 5-O-(6-coumaroyl-beta-D-glucoside) + CoA in the c0bf. hydroxycinnamoyl CoA anthocyanidin 3 5 diglucoside 5 O glucoside 6 O hydroxycinnamoyltransferase (EC 2.3.1.153), encoded by fig|6666666.1032887.peg.15.

Genes: fig|6666666.1104739.peg.352, fig|6666666.1032887.peg.15